DBVPG1788 (cdanielmachado/yeast_36_strains): Membrane Lipid Metabolism
Organism: Saccharomyces cerevisiae S288C
4 reactions and 4 genes.
The model file names no subsystems; reactions are grouped by the subsystem or pathway that their identifiers have in BiGG, VMH, KEGG or MetaCyc, so a group may be only a fragment of its pathway.

reaction | equation | compartment | EC | gene rule | PMID
Acetyl-CoA C-acetyltransferase | 2 Acetyl-CoA => Acetoacetyl-CoA + CoA | cytosol | 2.3.1.9 | ERG10 | -
Acetyl-CoA carboxylase | Acetyl-CoA + ATP + Bicarbonate <=> ADP + H+ + Malonyl CoA + Phosphate | cytosol | 6.4.1.2 | ACC1 | -
Malonyl-CoA-ACP transacylase | Acyl carrier protein + Malonyl CoA <=> CoA + Malonyl-[acyl-carrier protein] | cytosol | 2.3.1.-, 2.3.1.0, 2.3.1.39 | FAS1 and FAS2 | -
Acetyl-CoA ACP transacylase | Acyl carrier protein + Acetyl-CoA <=> Acetyl-ACP + CoA | cytosol | 2.3.1.-, 2.3.1.179, 2.3.1.180 | FAS1 and FAS2 | -

Genes: ERG10, ACC1, FAS1, FAS2